One subsystem of SRR9205890.asm1 (Gibbons-Lab/2021_microbiome_course_data), a genome-scale metabolic model of an organism or community that the file does not name: 5 reactions and 10 genes.
The model file names no subsystems; reactions are grouped by the subsystem or pathway that their identifiers have in BiGG, VMH, KEGG or MetaCyc, so a group may be only a fragment of its pathway.

1. FRD5, EC 1.3.99.1
   Fumarate + Menaquinol 6 -> Menaquinone 6 + Succinate  (cytosol)
   MetaNetX MNXR99640

2. 2-oxoglutarate synthase (rev), EC 1.2.7.3
   2-Oxoglutarate + CoA + Oxidized ferredoxin -> H+ + CO2 + Reduced ferredoxin + Succinyl-CoA  (cytosol)
   Genes: k141_18_29 and k141_18_30
   MetaNetX MNXR102196

3. Pyruvate carboxylase, EC 6.4.1.1
   ATP + Bicarbonate + Pyruvate -> ADP + H+ + Oxaloacetate + Phosphate  (cytosol)
   Genes: k141_10_4 or k141_28_89 or k141_49_61 or (k141_10_4 and k141_28_88) or (k141_28_89 and k141_49_60)
   Rhea 20844, 20845; KEGG R00344; MetaNetX MNXR102391

4. Pyruvate dehydrogenase (dihydrolipoamide dehydrogenase) reversible, EC 1.8.1.4
   Dihydrolipoamide + NAD+ -> H+ + Lipoamide + NADH  (cytosol)
   Genes: k141_25_33 or k141_49_66 or k141_8_24
   Rhea 33059, 33060; KEGG R01698; MetaNetX MNXR100066

5. Oxoglutarate dehydrogenase (lipoamide), EC 1.2.4.2
   2-Oxoglutarate + H+ + Lipoamide <-> CO2 + S Succinyldihydrolipoamide  (cytosol)
   MetaNetX MNXR95657

Genes: k141_18_29, k141_18_30, k141_10_4, k141_28_89, k141_49_61, k141_28_88, k141_49_60, k141_25_33, k141_49_66, k141_8_24

Subsystem: TCA cycle